Aminobenzoate degradation in Bifidobacterium dentium (metagenomic species pangenome msp_0570)
Subsystem of Gut microbiome atlas model msp_0570, a genome-scale metabolic model of Bifidobacterium dentium (metagenomic species pangenome msp_0570). It holds 3 reactions.
The model file names no subsystems; reactions are grouped by the subsystem or pathway that their identifiers have in BiGG, VMH, KEGG or MetaCyc, so a group may be only a fragment of its pathway.

reaction | equation | compartment | EC | gene rule | PMID
rxn02166: 4-Nitrophenyl phosphate phosphohydrolase | H2O + 4-Nitrophenyl phosphate -> Phosphate + H+ + PNP | cytosol | 3.1.3.1, 3.1.3.2, 3.1.3.41 | - | -
rxn03558: NADPH:p-benzoquinone oxidoreductase | NADPH + H+ + Chinone -> NADP + Quinol | cytosol | 1.6.5.6, 1.6.5.2 | - | -
rxn03869: Acylamide aminohydrolase | H2O + Benzamide -> NH3 + Benzoate | cytosol | 3.5.1.4 | - | -